# Cardiolipin Biosynthesis CL(a-13:0/i-21:0/i-13:0/18:2(9Z,11Z))[rac] (SMP0482066)

Organism: Homo sapiens
Category: Metabolite Pathway / Metabolic

## Description
Cardiolipin (CL) is an important component of the inner mitochondrial membrane where it constitutes about 20% of the total lipid composition. It is essential for the optimal function of numerous enzymes that are involved in mitochondrial energy metabolism (Wikipedia). Cardiolipin biosynthesis occurs mainly in the mitochondria, but there also exists an alternative synthesis route for CDP-diacylglycerol that takes place in the endoplasmic reticulum. This second route may supplement this pathway. All membrane-localized enzymes are coloured dark green in the image. First, dihydroxyacetone phosphate (or glycerone phosphate) from glycolysis is used by the cytosolic enzyme glycerol-3-phosphate dehydrogenase [NAD(+)] to synthesize sn-glycerol 3-phosphate. Second, the mitochondrial outer membrane enzyme glycerol-3-phosphate acyltransferase esterifies an acyl-group to the sn-1 position of sn-glycerol 3-phosphate to form 1-acyl-sn-glycerol 3-phosphate (lysophosphatidic acid or LPA). Third, the enzyme 1-acyl-sn-glycerol-3-phosphate acyltransferase converts LPA into phosphatidic acid (PA or 1,2-diacyl-sn-glycerol 3-phosphate) by esterifying an acyl-group to the sn-2 position of the glycerol backbone. PA is then transferred to the inner mitochondrial membrane to continue cardiolipin synthesis. Fourth, magnesium-dependent phosphatidate cytidylyltransferase catalyzes the conversion of PA into CDP-diacylglycerol. Fifth, CDP-diacylglycerol--glycerol-3-phosphate 3-phosphatidyltransferase synthesizes phosphatidylglycerophosphate (PGP). Sixth, phosphatidylglycerophosphatase and protein-tyrosine phosphatase dephosphorylates PGP to form phosphatidylglycerol (PG). Last, cardiolipin synthase catalyzes the synthesis of cardiolipin by transferring a phosphatidyl group from a second CDP-diacylglycerol to PG. It requires a divalent metal cation cofactor.

## Reactions among these elements
1. Dihydroxyacetone phosphate + NADH => Glycerol 3-phosphate + NAD; catalyst: Glycerol-3-phosphate dehydrogenase [NAD(+)], cytoplasmic (GPD1)
2. Anteisotridecanoyl-CoA + Glycerol 3-phosphate => Coenzyme A + LysoPA(a-13:0/0:0); catalyst: Glycerol-3-phosphate acyltransferase (GPAM)
3. LysoPA(a-13:0/0:0) + Isoheneicosanoyl-CoA => PA(a-13:0/i-21:0) + Coenzyme A; catalyst: 1-Acyl-sn-glycerol-3-phosphate acyltransferase epsilon (AGPAT5)
4. Cytidine triphosphate + PA(a-13:0/i-21:0) => Pyrophosphate + CDP-DG(a-13:0/i-21:0); catalyst: Phosphatidate cytidylyltransferase 2 (CDS2)
5. CDP-DG(a-13:0/i-21:0) + Glycerol 3-phosphate => PGP(a-13:0/i-21:0) + Cytidine monophosphate; catalyst: CDP-diacylglycerol--glycerol-3-phosphate 3-phosphatidyltransferase, mitochondrial (PGS1)

## Proteins
Glycerol-3-phosphate dehydrogenase [NAD(+)], cytoplasmic (GPD1, P21695); 1-Acyl-sn-glycerol-3-phosphate acyltransferase epsilon (AGPAT5, Q9NUQ2); Phosphatidate cytidylyltransferase 2 (CDS2, O95674); CDP-diacylglycerol--glycerol-3-phosphate 3-phosphatidyltransferase, mitochondrial (PGS1, Q32NB8); Phosphatidylglycerophosphatase and protein-tyrosine phosphatase 1 (PTPMT1, Q8WUK0); Cardiolipin synthase (CRLS1, Q9UJA2); Glycerol-3-phosphate acyltransferase

## Genes in the diagram
GPAM

## Metabolites
Anteisotridecanoyl-CoA; CDP-DG(a-13:0/i-21:0); CDP-DG(i-13:0/18:2(9Z,11Z)); Coenzyme A; Cytidine monophosphate; Cytidine triphosphate; Dihydroxyacetone phosphate; Glycerol 3-phosphate; Hydrogen Ion; Isoheneicosanoyl-CoA; LysoPA(a-13:0/0:0); NAD; NADH; PA(a-13:0/i-21:0); PG(16:0/16:0); PGP(a-13:0/i-21:0); Phosphate; Pyrophosphate; Water

## References
PMID 16678169, PMID 21173190, PMID 22409430, PMID 18238778, PMID 24549054, PMID 7772607, PMID 14702039, PMID 17974005